One subsystem of iCre1355_mixo (FarukEfe/McMasterU-iGEM-2025-Modelling), a genome-scale metabolic model of Chlamydomonas reinhardtii: 3 reactions and 4 genes.

1. glutamate---ammonia ligase, mitochondria, EC 6.3.1.2
   ATP + L-Glutamate + Ammonium → ADP + Phosphate + L-Glutamine + H+  (mitochondria)

2. glutamate---ammonia ligase, chloroplast, EC 6.3.1.2
   ATP + L-Glutamate + Ammonium → ADP + Phosphate + L-Glutamine + H+  (chloroplast)
   Genes: Cre12.g530600.t1.1 or Cre12.g530650.t1.1 or Cre12.g530650.t2.1

3. glutamate synthase (NADH), EC 1.4.1.14
   L-Glutamine + 2-Oxoglutarate + NADH + H+ → 2 L-Glutamate + NAD+  (chloroplast)
   Genes: Cre13.g592200.t1.2

Subsystem: Glutamate metabolism;Nitrogen metabolism